Pathway: Thiamine metabolism - Sulfitobacter sp. JL08
KEGG pathway suli00730
Organism: Sulfitobacter sp. JL08 (Prokaryotes > Bacteria > Alphaproteobacteria > Sulfitobacter)
The steps and any description are KEGG's general ones. This genome's genes are matched to them by orthology.
Class: Metabolism > Metabolism of cofactors and vitamins

Reactions:
  4-Amino-5-hydroxymethyl-2-methylpyrimidine diphosphate + 2-(2-Carboxy-4-methylthiazol-5-yl)ethyl phosphate => Thiamin monophosphate. 4-Amino-5-hydroxymethyl-2-methylpyrimidine diphosphate + 2-(2-Carboxy-4-methylthiazol-5-yl)ethyl phosphate <=> Thiamin monophosphate + Diphosphate + CO2 (R10712, EC 2.5.1.3). Catalysed by thiamine-phosphate pyrophosphorylase: C1J05_09850.
  Glycine => Iminoglycine. Glycine + Oxygen <=> Iminoglycine + Hydrogen peroxide (R07463, EC 1.4.3.19). Catalysed by glycine oxidase: C1J05_19135.
  Thiamin monophosphate => Thiamine. Thiamin monophosphate + H2O <=> Thiamine + Orthophosphate (R02135, EC 3.1.3.100). Catalysed by ribosome biogenesis GTPase / thiamine phosphate phosphatase: C1J05_13990, C1J05_02625.
  Thiamine => Thiamin diphosphate. ATP + Thiamine <=> AMP + Thiamin diphosphate (R00619, EC 2.7.6.2). Catalysed by thiamine pyrophosphokinase: C1J05_05500.
  4-Amino-5-hydroxymethyl-2-methylpyrimidine diphosphate + 4-Methyl-5-(2-phosphooxyethyl)thiazole => Thiamin monophosphate. 4-Amino-5-hydroxymethyl-2-methylpyrimidine diphosphate + 4-Methyl-5-(2-phosphooxyethyl)thiazole <=> Diphosphate + Thiamin monophosphate (R03223, EC 2.5.1.3). Catalysed by thiamine-phosphate pyrophosphorylase: C1J05_09850.
  Thiamin diphosphate => Thiamin monophosphate. Thiamin diphosphate + H2O <=> Thiamin monophosphate + Orthophosphate (R00615, EC 3.6.1.-). Catalysed by ribosome biogenesis GTPase / thiamine phosphate phosphatase: C1J05_13990, C1J05_02625.
  Thiamin diphosphate => Thiamin triphosphate. Thiamin diphosphate + ADP <=> Thiamin triphosphate + AMP (R11319, EC 2.7.4.3). Catalysed by adenylate kinase: C1J05_08160, C1J05_07440, C1J05_02435.
  D-Glyceraldehyde 3-phosphate + Pyruvate => 1-Deoxy-D-xylulose 5-phosphate. Pyruvate + D-Glyceraldehyde 3-phosphate <=> 1-Deoxy-D-xylulose 5-phosphate + CO2 (R05636, EC 2.2.1.7). Catalysed by 1-deoxy-D-xylulose-5-phosphate synthase: dxs (C1J05_19895).
  [Enzyme]-cysteine + L-Cysteine => [Enzyme]-S-sulfanylcysteine. [Enzyme]-cysteine + L-Cysteine <=> [Enzyme]-S-sulfanylcysteine + L-Alanine (R07460, EC 2.8.1.7). Catalysed by cysteine desulfurase: C1J05_10455.
